Tyrosine metabolism in Pseudomonas putida KT2440
Subsystem of m9-EX_glc_e:7.44Context_Model (extrevaro/e-merlin), a genome-scale metabolic model of Pseudomonas putida KT2440. It holds 5 reactions and 5 genes.
The model file names no subsystems; reactions are grouped by the subsystem or pathway that their identifiers have in BiGG, VMH, KEGG or MetaCyc, so a group may be only a fragment of its pathway.

reaction | equation | compartment | EC | gene rule | PMID
34HPPOR: 4 Hydroxyphenylpyruvateoxygen oxidoreductase | 3-(4-Hydroxyphenyl)pyruvate + O2 => CO2 + Homogentisate C8H7O4 | cytosol | 1.13.11.27 | PP_3433 | -
HGNTOR: Homogentisateoxygen 1 2 oxidoreductase  decyclizing | Homogentisate C8H7O4 + O2 => 4 Maleylacetoacetate C8H6O6 + H+ | cytosol | 1.13.11.5 | PP_4621 | -
MACACI: Maleylacetoacetate isomerase | 4 Maleylacetoacetate C8H6O6 => 4 Fumarylacetoacetate C8H6O6 | cytosol | 5.2.1.2 | PP_4619 | -
FUMAC: Fumarylacetoacetase | 4 Fumarylacetoacetate C8H6O6 + H2O => Acetoacetate + Fumarate + H+ | cytosol | 3.7.1.2 | PP_4620 | -
3HLYTCL: 3-Hydroxy-L-tyrosine carboxy-lyase | 3,4-Dihydroxy-L-phenylalanine + H+ => CO2 + Dopamine | cytosol | 4.1.1.28 | PP_2552 | -